Cardiolipin Biosynthesis CL(i-12:0/i-18:0/19:0/a-25:0) (PW480311)

Organism: Homo sapiens
Category: Metabolic

Description:
Cardiolipin (CL) is an important component of the inner mitochondrial membrane where it constitutes about 20% of the total lipid composition. It is essential for the optimal function of numerous enzymes that are involved in mitochondrial energy metabolism (Wikipedia). Cardiolipin biosynthesis occurs mainly in the mitochondria, but there also exists an alternative synthesis route for CDP-diacylglycerol that takes place in the endoplasmic reticulum. This second route may supplement this pathway. All membrane-localized enzymes are coloured dark green in the image. First, dihydroxyacetone phosphate (or glycerone phosphate) from glycolysis is used by the cytosolic enzyme glycerol-3-phosphate dehydrogenase [NAD(+)] to synthesize sn-glycerol 3-phosphate. Second, the mitochondrial outer membrane enzyme glycerol-3-phosphate acyltransferase esterifies an acyl-group to the sn-1 position of sn-glycerol 3-phosphate to form 1-acyl-sn-glycerol 3-phosphate (lysophosphatidic acid or LPA). Third, the enzyme 1-acyl-sn-glycerol-3-phosphate acyltransferase converts LPA into phosphatidic acid (PA or 1,2-diacyl-sn-glycerol 3-phosphate) by esterifying an acyl-group to the sn-2 position of the glycerol backbone. PA is then transferred to the inner mitochondrial membrane to continue cardiolipin synthesis. Fourth, magnesium-dependent phosphatidate cytidylyltransferase catalyzes the conversion of PA into CDP-diacylglycerol. Fifth, CDP-diacylglycerol--glycerol-3-phosphate 3-phosphatidyltransferase synthesizes phosphatidylglycerophosphate (PGP). Sixth, phosphatidylglycerophosphatase and protein-tyrosine phosphatase dephosphorylates PGP to form phosphatidylglycerol (PG). Last, cardiolipin synthase catalyzes the synthesis of cardiolipin by transferring a phosphatidyl group from a second CDP-diacylglycerol to PG. It requires a divalent metal cation cofactor.

Reactions among these elements:
1. Dihydroxyacetone phosphate + NADH => Glycerol 3-phosphate + NAD; catalyst: Glycerol-3-phosphate dehydrogenase [NAD(+)], cytoplasmic (GPD1)
2. Isododecanoyl-CoA + Glycerol 3-phosphate => Coenzyme A + LysoPA(i-12:0/0:0); catalyst: Glycerol-3-phosphate acyltransferase (GPAM)
3. LysoPA(i-12:0/0:0) + Isooctadecanoyl-CoA => PA(i-12:0/i-18:0) + Coenzyme A; catalyst: 1-Acyl-sn-glycerol-3-phosphate acyltransferase epsilon (AGPAT5)
4. Cytidine triphosphate + PA(i-12:0/i-18:0) => Pyrophosphate + CDP-DG(i-12:0/i-18:0); catalyst: Phosphatidate cytidylyltransferase 2 (CDS2)
5. CDP-DG(i-12:0/i-18:0) + Glycerol 3-phosphate => PGP(i-12:0/i-18:0) + Cytidine monophosphate; catalyst: CDP-diacylglycerol--glycerol-3-phosphate 3-phosphatidyltransferase, mitochondrial (PGS1)

Proteins:
Glycerol-3-phosphate dehydrogenase [NAD(+)], cytoplasmic (GPD1, P21695); 1-Acyl-sn-glycerol-3-phosphate acyltransferase epsilon (AGPAT5, Q9NUQ2); Phosphatidate cytidylyltransferase 2 (CDS2, O95674); CDP-diacylglycerol--glycerol-3-phosphate 3-phosphatidyltransferase, mitochondrial (PGS1, Q32NB8); Phosphatidylglycerophosphatase and protein-tyrosine phosphatase 1 (PTPMT1, Q8WUK0); Cardiolipin synthase (CRLS1, Q9UJA2); Glycerol-3-phosphate acyltransferase

Genes in the diagram:
GPAM

Metabolites:
CDP-DG(i-12:0/i-18:0); Coenzyme A; Cytidine monophosphate; Cytidine triphosphate; Dihydroxyacetone phosphate; Glycerol 3-phosphate; Hydrogen Ion; Isododecanoyl-CoA; Isooctadecanoyl-CoA; LysoPA(i-12:0/0:0); NAD; NADH; PA(i-12:0/i-18:0); PG(16:0/16:0); PGP(i-12:0/i-18:0); Phosphate; Pyrophosphate; Water

References:
PMID 16678169, PMID 21173190, PMID 22409430, PMID 18238778